stearate biosynthesis I (animals and fungi) in Limosilactobacillus reuteri
Subsystem of I49 (AGStecher/OMM12-Resource), a genome-scale metabolic model of Limosilactobacillus reuteri. It holds 47 reactions and 1 gene.

- ATP + CoA + Butyrate => PPi + H+ + AMP + Butyryl-CoA in the cytosol. Butanoate:CoA ligase (AMP-forming) (EC 6.2.1.2, 6.2.1.3), encoded by QQR14803_1. KEGG R01176; MetaNetX MNXR106852.
- ATP + CoA + fa1 => PPi + AMP + fa1coa in the cytosol. FACOAL140(ISO) (EC 6.2.1.2, 6.2.1.3), encoded by QQR14803_1.
- ATP + CoA + fa4 => PPi + AMP + fa4coa in the cytosol. FACOAL150(anteiso) (EC 6.2.1.2, 6.2.1.3), encoded by QQR14803_1.
- ATP + CoA + fa3 => PPi + AMP + fa3coa in the cytosol. FACOAL150(ISO) (EC 6.2.1.2, 6.2.1.3), encoded by QQR14803_1.
- ATP + CoA + fa6 => PPi + AMP + fa6coa in the cytosol. FACOAL160(ISO) (EC 6.2.1.2, 6.2.1.3), encoded by QQR14803_1.
- ATP + CoA + fa12 => PPi + AMP + fa12coa in the cytosol. FACOAL170(anteiso) (EC 6.2.1.2, 6.2.1.3), encoded by QQR14803_1.
- ATP + CoA + fa11 => PPi + AMP + fa11coa in the cytosol. FACOAL170(ISO) (EC 6.2.1.2, 6.2.1.3), encoded by QQR14803_1.
- ATP [cytosol] + CoA [cytosol] + H+ [extracellular space] + Decanoate [extracellular space] => PPi [cytosol] + 2 H+ [cytosol] + AMP [cytosol] + Decanoyl-CoA [cytosol]. fatty-acid-CoA ligase (decanoate transport via vectoral Co-A coupling) (EC 6.2.1.2, 6.2.1.3), encoded by QQR14803_1.
- H2O + Decanoyl-CoA => H+ + CoA + Decanoate in the cytosol. decanoyl-CoA hydrolase (EC 3.1.2.2), no gene assigned. MetaNetX MNXR122908.
- ATP + CoA + Decanoate => PPi + H+ + AMP + Decanoyl-CoA in the cytosol. fatty-acid--CoA ligase (decanoate), peroxisomal (EC 6.2.1.2, 6.2.1.3), encoded by QQR14803_1. MetaNetX MNXR118203.
- ATP [cytosol] + CoA [cytosol] + H+ [extracellular space] + ddca [extracellular space] => PPi [cytosol] + 2 H+ [cytosol] + AMP [cytosol] + Lauroyl-CoA [cytosol]. fatty-acid-CoA ligase (dodecanoate transport via vectoral Co-A coupling) (EC 6.2.1.2, 6.2.1.3), encoded by QQR14803_1.
- H2O + Lauroyl-CoA => H+ + CoA + ddca in the cytosol. lauroyl-CoA hydrolase (EC 3.1.2.2), no gene assigned. MetaNetX MNXR122907.
- ATP + CoA + ddca => PPi + H+ + AMP + Lauroyl-CoA in the cytosol. acyl-coenzyme A ligase (EC 6.2.1.2, 6.2.1.3), encoded by QQR14803_1. MetaNetX MNXR120051.
- ATP [cytosol] + CoA [cytosol] + H+ [extracellular space] + Myristic acid [extracellular space] => PPi [cytosol] + 2 H+ [cytosol] + AMP [cytosol] + Myristoyl-CoA [cytosol]. fatty-acid-CoA ligase (tetradecanoate transport via vectoral Co-A coupling) (EC 6.2.1.2, 6.2.1.3), encoded by QQR14803_1.
- H2O + Myristoyl-CoA => H+ + CoA + Myristic acid in the cytosol. myristoyl-CoA hydrolase (EC 3.1.2.2), no gene assigned. MetaNetX MNXR122906.
- ATP + CoA + Myristic acid => PPi + H+ + AMP + Myristoyl-CoA in the cytosol. acyl-coenzyme A ligase (EC 6.2.1.2, 6.2.1.3), encoded by QQR14803_1.
- ATP [cytosol] + CoA [cytosol] + H+ [extracellular space] + tetradecenoate [extracellular space] => PPi [cytosol] + H+ [cytosol] + AMP [cytosol] + Tetradecenoyl-CoA [cytosol]. fatty-acid-CoA ligase (tetradecenoate transport via vectoral Co-A coupling) (EC 6.2.1.2, 6.2.1.3), encoded by QQR14803_1.
- ATP [cytosol] + CoA [cytosol] + H+ [extracellular space] + Palmitate [extracellular space] => PPi [cytosol] + 2 H+ [cytosol] + AMP [cytosol] + Palmitoyl-CoA [cytosol]. fatty-acid-CoA ligase (hexadecanoate transport via vectoral Co-A coupling) (EC 6.2.1.2, 6.2.1.3), encoded by QQR14803_1.
- H2O + Palmitoyl-CoA => H+ + CoA + Palmitate in the cytosol. Palmitoyl-CoA hydrolase (EC 3.1.2.2), no gene assigned. KEGG R01274; MetaNetX MNXR99131.
- ATP + CoA + Palmitate => PPi + H+ + AMP + Palmitoyl-CoA in the cytosol. Palmitate:CoA ligase (AMP-forming) (EC 6.2.1.2, 6.2.1.3), encoded by QQR14803_1. KEGG R01280; MetaNetX MNXR99153.
- ATP [cytosol] + CoA [cytosol] + H+ [extracellular space] + hexadecenoate [extracellular space] => PPi [cytosol] + H+ [cytosol] + AMP [cytosol] + Hexadecenoyl-CoA [cytosol]. fatty-acid-CoA ligase (hexadecenoate transport via vectoral Co-A coupling) (EC 6.2.1.2, 6.2.1.3), encoded by QQR14803_1.
- ATP [cytosol] + CoA [cytosol] + H+ [extracellular space] + ocdca [extracellular space] => PPi [cytosol] + 2 H+ [cytosol] + AMP [cytosol] + strcoa [cytosol]. fatty-acid-CoA ligase (octadecanoate transport via vectoral Co-A coupling) (EC 6.2.1.2, 6.2.1.3), encoded by QQR14803_1.
- H2O + strcoa => H+ + CoA + ocdca in the cytosol. Stearoyl-CoA hydrolase (EC 3.1.2.2), no gene assigned. KEGG R08174; MetaNetX MNXR99133.
- ATP + CoA + ocdca => PPi + H+ + AMP + strcoa in the cytosol. acyl-coenzyme A ligase (EC 6.2.1.2, 6.2.1.3), encoded by QQR14803_1. MetaNetX MNXR99164.
- ATP [cytosol] + CoA [cytosol] + H+ [extracellular space] + octadecenoate [extracellular space] => PPi [cytosol] + H+ [cytosol] + AMP [cytosol] + Octadecenoyl-CoA [cytosol]. fatty-acid-CoA ligase (octadecenoate transport via vectoral Co-A coupling) (EC 6.2.1.2, 6.2.1.3), encoded by QQR14803_1.
- ATP [cytosol] + CoA [cytosol] + H+ [extracellular space] + Hexanoate [extracellular space] => PPi [cytosol] + 2 H+ [cytosol] + AMP [cytosol] + Hexanoyl-CoA [cytosol]. fatty-acid-CoA ligase (hexanoate transport via vectoral Co-A coupling) (EC 6.2.1.2, 6.2.1.3), encoded by QQR14803_1.
- ATP [cytosol] + CoA [cytosol] + H+ [extracellular space] + octanoate [extracellular space] => PPi [cytosol] + 2 H+ [cytosol] + AMP [cytosol] + Octanoyl-CoA [cytosol]. fatty-acid-CoA ligase (octanoate transport via vectoral Co-A coupling) (EC 6.2.1.2, 6.2.1.3), encoded by QQR14803_1.
- ATP + CoA + octanoate => PPi + H+ + AMP + Octanoyl-CoA in the cytosol. octanoyl-CoA ligase (EC 6.2.1.2, 6.2.1.3), encoded by QQR14803_1. MetaNetX MNXR99205.
- ATP + CoA + octadecynoate => PPi + AMP + Octadecynoyl-CoA in the cytosol. fatty-acid--CoA ligase (octadecynoate) (EC 6.2.1.2, 6.2.1.3), encoded by QQR14803_1.
- ATP + CoA + Fatty acid (Iso-C16:1) <=> PPi + H+ + AMP + Iso-C16:1 CoA in the cytosol. fatty-acid--CoA ligase (Iso-C16:1) (EC 6.2.1.2, 6.2.1.3), encoded by QQR14803_1.
- ATP + CoA + Fatty acid (Anteiso-C17:1) <=> PPi + H+ + AMP + Anteiso-C17:1 CoA in the cytosol. fatty-acid--CoA ligase (anteiso-C17:1) (EC 6.2.1.2, 6.2.1.3), encoded by QQR14803_1.
- ATP + CoA + Fatty acid (Iso-C17:1) <=> PPi + H+ + AMP + Iso-C17:1 CoA in the cytosol. fatty-acid--CoA ligase (Iso-C17:1) (EC 6.2.1.2, 6.2.1.3), encoded by QQR14803_1.
- ATP + CoA + fa1 => PPi + AMP + Iso-C14:0 CoA in the cytosol. fatty-acid--CoA ligase (Iso-C14:0) (EC 6.2.1.2, 6.2.1.3), encoded by QQR14803_1.
- ATP + CoA + fa4 => PPi + AMP + Anteiso-C15:0 CoA in the cytosol. fatty-acid--CoA ligase (anteiso-C15:0) (EC 6.2.1.2, 6.2.1.3), encoded by QQR14803_1.
- ATP + CoA + fa3 => PPi + AMP + Iso-C15:0 CoA in the cytosol. fatty-acid--CoA ligase (Iso-C15:0) (EC 6.2.1.2, 6.2.1.3), encoded by QQR14803_1.
- ATP + CoA + fa6 => PPi + AMP + Iso-C16:0 CoA in the cytosol. fatty-acid--CoA ligase (Iso-C16:0) (EC 6.2.1.2, 6.2.1.3), encoded by QQR14803_1.
- ATP + CoA + fa11 => PPi + AMP + Iso-C17:0 CoA in the cytosol. fatty-acid--CoA ligase (Iso-C17:0) (EC 6.2.1.2, 6.2.1.3), encoded by QQR14803_1.
- H2O + Icosanoyl-CoA => 2 H+ + CoA + Arachidic acid in the cytosol. Icosanoyl-CoA hydrolase (EC 3.1.2.2), no gene assigned. KEGG R08175; MetaNetX MNXR111749.
- H2O + Oleoyl-CoA => H+ + CoA + Oleate in the cytosol. Oleoyl-CoA hydrolase (EC 3.1.2.2), no gene assigned. KEGG R08176; MetaNetX MNXR111750.
- ATP + CoA + Oleate => PPi + H+ + AMP + cis-octadec-9-enoyl-coa in the cytosol. acyl coa transferase (c18:1(c9)) (EC 6.2.1.2, 6.2.1.3), encoded by QQR14803_1. MetaNetX MNXR122919.
- H2O + Linoleoyl-CoA => 2 H+ + CoA + Linoleate in the cytosol. Linoleoyl-CoA hydrolase (EC 3.1.2.2), no gene assigned. KEGG R08177; MetaNetX MNXR99136.
- H2O + alpha-Linolenoyl-CoA => 2 H+ + CoA + Linolenate in the cytosol. rxn11713 (EC 3.1.2.2), no gene assigned. KEGG R08178; MetaNetX MNXR99138.
- H2O + (5Z,8Z,11Z,14Z,17Z)-Icosapentaenoyl-CoA => 2 H+ + CoA + Eicosapentaenoic acid in the cytosol. rxn11714 (EC 3.1.2.2), no gene assigned. KEGG R08179; MetaNetX MNXR111751.
- H2O + (4Z,7Z,10Z,13Z,16Z,19Z)-Docosahexaenoyl-CoA => 2 H+ + CoA + Docosahexaenoic acid in the cytosol. rxn11715 (EC 3.1.2.2), no gene assigned. KEGG R08180; MetaNetX MNXR111752.
- H2O + gamma-Linolenoyl-CoA => 2 H+ + CoA + Gamolenic acid in the cytosol. rxn11716 (EC 3.1.2.2), no gene assigned. KEGG R08181; MetaNetX MNXR111753.
- H2O + 8,11,14-Icosatrienoyl-CoA => 2 H+ + CoA + 8,11,14-Icosatrienoate in the cytosol. rxn11717 (EC 3.1.2.2), no gene assigned. KEGG R08182; MetaNetX MNXR111754.
- H2O + Arachidonyl-CoA => 2 H+ + CoA + Arachidonate in the cytosol. rxn11718 (EC 3.1.2.2), no gene assigned. KEGG R08183; MetaNetX MNXR111755.